1048264.3 (emmamglass/PATHGENN): genome-scale metabolic model of Streptococcus pyogenes HKU QMH11M0907901
File 1048264.3.sbml in the GitHub repository emmamglass/PATHGENN.

The model has 869 reactions, 946 metabolites and 578 genes. Metabolites by compartment: cytosol 899, extracellular 47.
The model file names no subsystems; reactions are grouped by the subsystem or pathway that their identifiers have in BiGG, VMH, KEGG or MetaCyc, so a group may be only a fragment of its pathway.

Subsystems (reactions, genes):
- Reactions with no subsystem: 87, 72
- Purine metabolism: 75, 72
- Pyrimidine metabolism: 63, 48
- Exchange and demand reactions: 48, 0
- Transport: 40, 0
- Fatty acid biosynthesis: 36, 13
- Glycolysis / Gluconeogenesis: 24, 30
- Metabolism of xenobiotics by cytochrome P450: 20, 4
- Cysteine and methionine metabolism: 17, 24
- Galactose metabolism: 16, 30
- Pentose phosphate pathway: 15, 22
- Arginine and proline metabolism: 15, 15
- Phenylalanine, tyrosine and tryptophan biosynthesis: 14, 18
- One carbon pool by folate: 14, 11
- Nicotinate and nicotinamide metabolism: 13, 16
- Starch and sucrose metabolism: 12, 14
- Folate biosynthesis: 12, 9
- Alanine, aspartate and glutamate metabolism: 12, 13
- Amino sugar and nucleotide sugar metabolism: 12, 13
- Terpenoid backbone biosynthesis: 12, 12
- Glycerophospholipid metabolism: 11, 9
- Phenylalanine metabolism: 11, 12
- Pantothenate and CoA biosynthesis: 10, 7
- Pyruvate metabolism: 10, 16
- Valine, leucine and isoleucine degradation: 10, 3
- Fructose and mannose metabolism: 9, 16
- Fatty acid elongation: 9, 5
- Drug metabolism - other enzymes: 9, 10
- Ubiquinone and other terpenoid-quinone biosynthesis: 8, 3
- Methane metabolism: 7, 6
- Lysine biosynthesis: 7, 9
- Peptidoglycan biosynthesis: 7, 8
- Chloroalkane and chloroalkene degradation: 7, 5
- Glycine, serine and threonine metabolism: 7, 10
- Streptomycin biosynthesis: 6, 10
- Butanoate metabolism: 6, 6
- Selenocompound metabolism: 5, 14
- Propanoate metabolism: 5, 10
- Pentose and glucuronate interconversions: 5, 7
- Porphyrin and chlorophyll metabolism: 5, 9
- Glycerolipid metabolism: 5, 8
- Limonene and pinene degradation: 5, 3
- Tyrosine metabolism: 5, 3
- Chlorocyclohexane and chlorobenzene degradation: 5, 3
- Aminobenzoate degradation: 5, 11
- Histidine metabolism: 5, 6
- Vitamin B6 metabolism: 5, 3
- Drug metabolism - cytochrome P450: 4, 4
- Glutathione metabolism: 4, 4
- Sulfur metabolism: 4, 4
- Riboflavin metabolism: 4, 10
- Benzoate degradation: 3, 3
- Xylene degradation: 3, 3
- Fatty Acid Degradation: 3, 7
- Nitrogen metabolism: 3, 6
- D-Glutamine and D-glutamate metabolism: 3, 4
- Synthesis and degradation of ketone bodies: 3, 3
- Thiamine metabolism: 3, 4
- D-Alanine metabolism: 3, 5
- Inositol phosphate metabolism: 3, 2
- Nitrotoluene degradation: 3, 2
- Glyoxylate and dicarboxylate metabolism: 3, 4
- Ascorbate and aldarate metabolism: 2, 9
- Cyanoamino acid metabolism: 2, 2
- Phenylpropanoid biosynthesis: 2, 3
- Sphingolipid metabolism: 2, 2
- Taurine and hypotaurine metabolism: 2, 3
- Naphthalene degradation: 2, 3
- Styrene degradation: 2, 5
- Lysine degradation: 2, 5
- Lipoic acid metabolism: 2, 3
- Aminoacyl-tRNA biosynthesis: 2, 3
- Arachidonic acid metabolism: 2, 2
- Tryptophan metabolism: 2, 4
- Biosynthesis of ansamycins: 2, 3
- Carbon fixation in photosynthetic organisms: 2, 3
- Biotin metabolism: 2, 1
- capsaicin biosynthesis: 2, 0
- pyoverdine I biosynthesis: 2, 0
- N-Glycan biosynthesis: 1, 4
- Biosynthesis of unsaturated fatty acids: 1, 2
- Steroid hormone biosynthesis: 1, 1
- trehalose degradation I (low osmolarity): 1, 1
- beta-Alanine metabolism: 1, 1
- unsaturated, even numbered fatty acid beta-oxidation: 1, 1
- molybdenum cofactor biosynthesis: 1, 2
- Caprolactam degradation: 1, 2
- Retinol metabolism: 1, 3
- Glycosphingolipid biosynthesis - ganglio series: 1, 2
- cyanate degradation: 1, 1
- Biosynthesis of vancomycin group antibiotics: 1, 1
- glycerol degradation V: 1, 3
- pyruvate fermentation to acetate and lactate I: 1, 4
- Valine, leucine and isoleucine biosynthesis: 1, 1
- superpathway of cytosolic glycolysis (plants), pyruvate dehydrogenase and TCA cycle: 1, 1
- Citrate cycle (TCA cycle): 1, 2
- enterobacterial common antigen biosynthesis: 1, 1
- lactose degradation II: 1, 1
- Lipopolysaccharide biosynthesis: 1, 1
- superpathway of seleno-compound metabolism: 1, 1
- L-methionine biosynthesis IV (archaea): 1, 0
- L-lysine degradation XI (mammalian): 1, 0
- assimilatory sulfate reduction II: 1, 0
- nitrate reduction V (assimilatory): 1, 0
- nitrate reduction I (denitrification): 1, 0
- rubber biosynthesis: 1, 0
- orthanilate degradation: 1, 0
- Bisphenol degradation: 1, 0
- Tropane, piperidine and pyridine alkaloid biosynthesis: 1, 0
- L-lysine biosynthesis I: 1, 0
- superpathway of branched chain amino acid biosynthesis: 1, 0
- iron reduction and absorption: 1, 0
- poly(ribitol phosphate) wall teichoic acid biosynthesis I (B. subtilis): 1, 0
- toluene degradation IV (aerobic) (via catechol): 1, 0
- 2-amino-3-carboxymuconate semialdehyde degradation to glutaryl-CoA: 1, 0
- 4-aminophenol degradation: 1, 0
- hydrogen production I: 1, 0
- nitrite-dependent anaerobic methane oxidation: 1, 0
- nitrogen fixation II (flavodoxin): 1, 0

Biomass reaction Biomass Reaction: 0.4 Protein biosynthesis + 0.15 RNA transcription + 0.05 DNA replication + 0.05 Lipid + 0.2 Cell Wall polymer + 0.2 Cofactor Pool + 20 H2O + 20 ATP => Biomass + 20 ADP + 20 Phosphate